Pentose phosphate pathway in Clostridium acetobutylicum ATCC 824
Subsystem of clo.ace.001 (qks1lver/mass), a genome-scale metabolic model of Clostridium acetobutylicum ATCC 824. It holds 11 reactions and 7 genes.

1. ribokinase (R01051), EC 2.7.1.15
   ATP + D-Ribose <-> ADP + 0.84 H+ + D-Ribose 5-phosphate  (cytoplasm)
   Genes: Unassigned

2. ribose-phosphate diphosphokinase (R01049), EC 2.7.6.1
   ATP + D-Ribose 5-phosphate -> 0.84 H+ + AMP + 5-Phospho-alpha-D-ribose 1-diphosphate  (cytoplasm)
   Genes: CAC0819|CAC3221

3. ribose-5-phosphate isomerase (R01056), EC 5.3.1.6
   0.09 H+ + D-Ribose 5-phosphate <-> D-Ribulose 5-phosphate  (cytoplasm)
   Genes: CAC0726|CAC1431|CAC2880

4. transketolase (R01641), EC 2.2.1.1
   0.06 H+ + D-Xylulose 5-phosphate + D-Ribose 5-phosphate <-> D-Glyceraldehyde 3-phosphate + Sedoheptulose 7-phosphate  (cytoplasm)
   Genes: CAC0944|CAC1348

5. transaldolase (R01827), EC 2.2.1.2
   D-Glyceraldehyde 3-phosphate + Sedoheptulose 7-phosphate <-> 0.06 H+ + D-Erythrose 4-phosphate + D-Fructose 6-phosphate  (cytoplasm)
   Genes: CAC1347

6. transketolase (R01830), EC 2.2.1.1
   0.13 H+ + D-Glyceraldehyde 3-phosphate + D-Fructose 6-phosphate <-> D-Erythrose 4-phosphate + D-Xylulose 5-phosphate  (cytoplasm)
   Genes: CAC0944|CAC1348

7. gluconate dehydratase (R01538), EC 4.2.1.39
   D-Gluconic acid <-> H2O + 2-Dehydro-3-deoxy-D-gluconate  (cytoplasm)
   Genes: Unassigned

8. gluconokinase (R01737), EC 2.7.1.12
   ATP + D-Gluconic acid -> ADP + 0.71 H+ + 6-Phospho-D-gluconate  (cytoplasm)
   Genes: Unassigned

9. glucose-6-phosphate dehydrogenase (R02736), EC 1.1.1.49
   NADP+ + beta-D-Glucose 6-phosphate -> 0.97 H+ + NADPH + D-Glucono-1,5-lactone 6-phosphate  (cytoplasm)
   Genes: Unassigned

10. phosphopentomutase (R02749), EC 5.4.2.7
   2-Deoxy-D-ribose 1-phosphate <-> 0.06 H+ + 2-Deoxy-D-ribose 5-phosphate  (cytoplasm)
   Genes: CAC2065

11. deoxyribose-phosphate aldolase (R01066), EC 4.1.2.4
   0.05 H+ + 2-Deoxy-D-ribose 5-phosphate -> Acetaldehyde + D-Glyceraldehyde 3-phosphate  (cytoplasm)
   Genes: CAC1545

Genes: CAC0819|CAC3221, Unassigned, CAC0726|CAC1431|CAC2880, CAC1545, CAC0944|CAC1348, CAC1347, CAC2065